Tetrahydrobiopterin metabolism in Staphylococcus aureus subsp aureus 21236
Subsystem of AGORA2 Staphylococcus aureus subsp aureus 21236, a genome-scale metabolic model of Staphylococcus aureus subsp aureus 21236, version 2.01. It holds 3 reactions and 2 genes.

1. 6, 7-Dihydropteridine Reductase, EC 1.5.1.34
   6,7-dihydrobiopterin + H+ + NADH => NAD+ + 5,6,7,8-tetrahydrobiopterin  (cytosol)
   Genes: SA21236_RS15130

2. GTP Cyclohydrolase I, EC 3.5.4.16
   GTP + H2O => 7,8-dihydroneopterin 3-triphosphate(4-) + Formate + H+  (cytosol)
   Genes: 904739.3.404_2.peg

3. NADPH:6, 7-Dihydropteridine Oxidoreductase Ec:1.5.1.34
   6,7-dihydrobiopterin + H+ + NADPH => NADP+ + 5,6,7,8-tetrahydrobiopterin  (cytosol)
   Genes: SA21236_RS15130

Genes: SA21236_RS15130, 904739.3.404_2.peg